Biosynthesis of nucleotide sugars - Alkalihalobacillus sp. AL-G
KEGG pathway alkg01250
Organism: Alkalihalobacillus sp. AL-G (Prokaryotes > Bacteria > Bacilli > Alkalihalobacillus)
Derived from the reference map by orthology, which does not show that the pathway is active here.
Only part of this genome's gene assignments is listed here.
Class: Pathway map

UDP-MurNAc biosynthesis, Fru-6P => UDP-MurNAc (module M00995, complete in this genome)
(1) D-Fructose 6-phosphate => D-Glucosamine 6-phosphate. L-Glutamine + D-Fructose 6-phosphate <=> L-Glutamate + D-Glucosamine 6-phosphate (R00768, EC 2.6.1.16). Catalysed by glutamine---fructose-6-phosphate transaminase (isomerizing): glmS (MOJ78_01160).
(2) D-Glucosamine 6-phosphate => alpha-D-Glucosamine 1-phosphate. alpha-D-Glucosamine 1-phosphate <=> D-Glucosamine 6-phosphate (R02060, EC 5.4.2.10). Catalysed by phosphoglucosamine mutase: glmM (MOJ78_01155).
(3) alpha-D-Glucosamine 1-phosphate => N-Acetyl-alpha-D-glucosamine 1-phosphate. Acetyl-CoA + alpha-D-Glucosamine 1-phosphate <=> CoA + N-Acetyl-alpha-D-glucosamine 1-phosphate (R05332, EC 2.3.1.157). Catalysed by bifunctional UDP-N-acetylglucosamine pyrophosphorylase / glucosamine-1-phosphate N-acetyltransferase: glmU (MOJ78_00400).
(4) N-Acetyl-alpha-D-glucosamine 1-phosphate => UDP-N-acetyl-alpha-D-glucosamine. UTP + N-Acetyl-alpha-D-glucosamine 1-phosphate <=> Diphosphate + UDP-N-acetyl-alpha-D-glucosamine (R00416, EC 2.7.7.23). Catalysed by bifunctional UDP-N-acetylglucosamine pyrophosphorylase / glucosamine-1-phosphate N-acetyltransferase: glmU.
(5) UDP-N-acetyl-alpha-D-glucosamine => UDP-N-acetyl-3-(1-carboxyvinyl)-D-glucosamine. Reaction R00660.
(6) UDP-N-acetyl-3-(1-carboxyvinyl)-D-glucosamine => UDP-N-acetylmuramate. UDP-N-acetylmuramate + NAD+ <=> UDP-N-acetyl-3-(1-carboxyvinyl)-D-glucosamine + NADH + H+ (R03191, EC 1.3.1.98). Catalysed by UDP-N-acetylmuramate dehydrogenase: murB (MOJ78_09360). Alternatively: UDP-N-acetylmuramate + NADP+ <=> UDP-N-acetyl-3-(1-carboxyvinyl)-D-glucosamine + NADPH + H+ (R03192, EC 1.3.1.98). Catalysed by UDP-N-acetylmuramate dehydrogenase: murB.

UDP-Glc biosynthesis, Glc => UDP-Glc (module M00549, complete in this genome)
(1) alpha-D-Glucose => alpha-D-Glucose 6-phosphate. ATP + alpha-D-Glucose <=> ADP + alpha-D-Glucose 6-phosphate (R01786, EC 2.7.1.2). Catalysed by glucokinase: MOJ78_13600.
(2) alpha-D-Glucose 6-phosphate => D-Glucose 1-phosphate. D-Glucose 1-phosphate <=> alpha-D-Glucose 6-phosphate (R00959, EC 5.4.2.2). Catalysed by phosphoglucomutase: MOJ78_03750.
(3) D-Glucose 1-phosphate => UDP-glucose. Reaction R00289.

GDP-Man biosynthesis, Man => GDP-Man (module M01015, partly present)
(1) D-Mannose => D-Mannose 6-phosphate. Reaction R01326.
(2) D-Mannose 6-phosphate <=> D-Mannose 1-phosphate (R01818, EC 5.4.2.8). Catalysed by mannose-1-phosphate guanylyltransferase / phosphomannomutase: MOJ78_13655.
(3) D-Mannose 1-phosphate => GDP-mannose. GTP + D-Mannose 1-phosphate <=> Diphosphate + GDP-mannose (R00885, EC 2.7.7.13). Catalysed by mannose-1-phosphate guanylyltransferase / phosphomannomutase: MOJ78_13655.

Further reactions
* UDP-N-acetyl-alpha-D-glucosamine => UDP-2-acetamido-2,6-dideoxy-beta-L-arabino-hexos-4-ulose. UDP-N-acetyl-alpha-D-glucosamine <=> UDP-2-acetamido-2,6-dideoxy-beta-L-arabino-hexos-4-ulose + H2O (R09697, EC 4.2.1.115). Catalysed by UDP-N-acetylglucosamine 4,6-dehydratase: pseB (MOJ78_19170).
* dTDP-glucose => dTDP-4-oxo-6-deoxy-D-glucose. dTDP-glucose <=> dTDP-4-oxo-6-deoxy-D-glucose + H2O (R06513, EC 4.2.1.46). Catalysed by dTDP-glucose 4,6-dehydratase: rfbB (MOJ78_18765).
* alpha-D-Galactose 1-phosphate => UDP-alpha-D-galactose. UDP-glucose + alpha-D-Galactose 1-phosphate <=> D-Glucose 1-phosphate + UDP-alpha-D-galactose (R00955, EC 2.7.7.12). Catalysed by UDPglucose--hexose-1-phosphate uridylyltransferase: galT (MOJ78_17535).
* UDP-glucuronate <=> UDP-D-galacturonate (R01385, EC 5.1.3.6). Catalysed by UDP-glucuronate 4-epimerase: MOJ78_18715.
* UDP-N-acetyl-alpha-D-glucosamine <=> UDP-N-acetyl-D-mannosamine (R00420, EC 5.1.3.14). Catalysed by UDP-N-acetylglucosamine 2-epimerase (non-hydrolysing): wecB (MOJ78_08750), wecB (MOJ78_18150), wecB (MOJ78_18660).
* UDP-alpha-D-galactose <=> UDP-alpha-D-galactofuranose (R00505, EC 5.4.99.9). Catalysed by UDP-galactopyranose mutase: glf (MOJ78_08700).
* alpha-D-Glucose 6-phosphate <=> D-Fructose 6-phosphate (R13199, EC 5.3.1.9). Catalysed by glucose-6-phosphate isomerase: MOJ78_16835.
* UDP-L-arabinose <=> UDP-L-arabinofuranose (R09009, EC 5.4.99.9). Catalysed by UDP-galactopyranose mutase: glf.

Modules complete in this genome
* UDP-Glc biosynthesis, Glc => UDP-Glc (M00549)
* UDP-Gal biosynthesis, Gal => UDP-Gal (M00554)
* UDP-GlcNAc biosynthesis, prokaryotes, Fru-6P => UDP-GlcNAc (M00909)
* UDP-MurNAc biosynthesis, Fru-6P => UDP-MurNAc (M00995)
* UDP-GlcA/GalA biosynthesis, UDP-Glc => UDP-GlcA => UDP-GalA (M00999)
* UDP-ManNAcA biosynthesis, UDP-GlcNAc => UDP-ManNAcA (M01014)
* UDP-Galf biosynthesis, UDP-Glc => UDP-Galf (M01004)
